One subsystem of Lactobacillus amylovorus CAG:719 (Tjmoutinho/Lactobacillus), a genome-scale metabolic model of Lactobacillus amylovorus CAG:719: 8 reactions and 9 genes.
The model file names no subsystems; reactions are grouped by the subsystem or pathway that their identifiers have in BiGG, VMH, KEGG or MetaCyc, so a group may be only a fragment of its pathway.

1. Succinate-semialdehyde:NADP+ oxidoreductase, EC 1.2.1.16, 1.2.1.79
   H2O + NADP + 4-Oxobutanoate => NADPH + Succinate + 2 H+  (cytosol)
   Genes: 1263084_._3_._peg_._1189

2. N-Acetyl-L-aspartate amidohydrolase, EC 3.5.1.15
   H2O + N-Acetyl-L-aspartate <=> Acetate + L-Aspartate  (cytosol)
   Genes: 1263084_._3_._peg_._1225 or 1263084_._3_._peg_._1226 or 1263084_._3_._peg_._1317

3. L-aspartate:L-glutamine amido-ligase (AMP-forming), EC 6.3.5.4
   H2O + ATP + L-Aspartate + L-Glutamine => PPi + AMP + L-Glutamate + 2 H+ + L-Asparagine  (cytosol)
   Genes: 1263084_._3_._peg_._311

4. L-Glutamate:ammonia ligase (ADP-forming), EC 6.3.1.2
   ATP + NH3 + L-Glutamate => ADP + Phosphate + L-Glutamine + H+  (cytosol)
   Genes: 1263084_._3_._peg_._1780

5. L-Aspartate:2-oxoglutarate aminotransferase, EC 2.6.1.1
   2-Oxoglutarate + L-Aspartate <=> L-Glutamate + Oxaloacetate  (cytosol)
   Genes: 1263084_._3_._peg_._1520

6. L-Aspartate:ammonia ligase (AMP-forming), EC 6.3.1.1, 6.3.5.4
   ATP + NH3 + L-Aspartate => PPi + AMP + 2 H+ + L-Asparagine  (cytosol)
   Genes: 1263084_._3_._peg_._1732

7. Succinate-semialdehyde:NAD+ oxidoreductase, EC 1.2.1.16, 1.2.1.24
   H2O + NAD + 4-Oxobutanoate => NADH + Succinate + 2 H+  (cytosol)
   Genes: 1263084_._3_._peg_._1189

8. Carbon-dioxide:ammonia ligase (ADP-forming,carbamate-phosphorylating), EC 6.3.4.16, 6.3.4.16-
   H2O + 2 ATP + CO2 + NH3 <=> 2 ADP + Phosphate + 3 H+ + Carbamoylphosphate  (cytosol)
   Genes: 1263084_._3_._peg_._468

Genes: 1263084_._3_._peg_._1189, 1263084_._3_._peg_._311, 1263084_._3_._peg_._1225, 1263084_._3_._peg_._1226, 1263084_._3_._peg_._1317, 1263084_._3_._peg_._1732, 1263084_._3_._peg_._1780, 1263084_._3_._peg_._468, 1263084_._3_._peg_._1520

Subsystem: Alanine, aspartate and glutamate metabolism